AGORA2 Bacteroides sartorii dnLKV3: Glycerophospholipid metabolism
Organism: Bacteroides sartorii dnLKV3
104 reactions and 14 genes.

- 1-acyl-sn-glycerol 3-phosphate(2-) + Dodecanoyl-ACP (n-C12:0ACP) → acyl carrier protein + 1,2-didodecanoyl-sn-glycerol 3-phosphate in the cytosol. 1-tetradecanoyl-sn-glycerol 3-phosphate O-acyltransferase (n-C12:0) (EC 2.3.1.51), encoded by C802_RS05345. MetaNetX MNXR68311.
- 2-methylbutanoyl-CoA(4-) + acyl carrier protein ⇌ 2-methylbutanoyl-ACP,2-methylbutyryl-ACP + Coenzyme A in the cytosol. 2-methylbutanoyl-CoA[acyl-carrier-protein] transferase (EC 2.3.1.180), encoded by C802_RS08005. MetaNetX MNXR53357.
- 14-methyl-hexa-decanoyl-ACP + Coenzyme A ⇌ acyl carrier protein + fa12coa,Anteiso-C17:0 CoA Anteisoheptadecanoyl-CoA in the cytosol. 14-methyl-hexa-decanoyl-ACP[acyl-carrier-protein] transferase (EC 2.3.1.180), encoded by C802_RS08005. MetaNetX MNXR53361.
- 12-methyl-tetra-decanoyl-ACP + Coenzyme A ⇌ acyl carrier protein + fa4coa,Anteiso-C15:0 CoA Anteisopentadecanoyl-CoA in the cytosol. 12-methyl-tetra-decanoyl-ACP[acyl-carrier-protein] transferase (EC 2.3.1.180), encoded by C802_RS08005. MetaNetX MNXR53360.
- acyl carrier protein + isobutyryl-CoA(4-) ⇌ 2-methylpropionyl-ACP,isobutyryl-ACP + Coenzyme A in the cytosol. 2-methylpropionyl-CoA[acyl-carrier-protein] transferase (EC 2.3.1.180), encoded by C802_RS08005. MetaNetX MNXR53359.
- 14-methyl-pentadecanoyl-ACP + Coenzyme A ⇌ acyl carrier protein + fa6coa,Iso-C16:0 CoA Isohexadecanoyl-CoA in the cytosol. 14-methyl-pentadecanoyl-ACP[acyl-carrier-protein] transferase (EC 2.3.1.180), encoded by C802_RS08005. MetaNetX MNXR53365.
- 15-methyl-hexa-decanoyl-ACP + Coenzyme A ⇌ acyl carrier protein + fa11coa, Iso-C17:0 CoA Isoheptadecanoyl-CoA in the cytosol. 15-methyl-hexa-decanoyl-ACP[acyl-carrier-protein] transferase (EC 2.3.1.180), encoded by C802_RS08005. MetaNetX MNXR53363.
- 13-methyl-tetra-decanoyl-ACP + Coenzyme A ⇌ acyl carrier protein + fa3coa,Iso-C15:0 CoA Isopentadecanoyl-CoA in the cytosol. 13-methyl-tetra-decanoyl-ACP[acyl-carrier-protein] transferase (EC 2.3.1.180), encoded by C802_RS08005. MetaNetX MNXR53362.
- 12-methyl-tridecanoyl-ACP + Coenzyme A ⇌ acyl carrier protein + fa1coa,Iso-C14:0 CoA Isotetradecanoyl-CoA in the cytosol. 12-methyl-tridecanoyl-ACP[acyl-carrier-protein] transferase (EC 2.3.1.180), encoded by C802_RS08005. MetaNetX MNXR53364.
- acyl carrier protein + Isovaleryl-CoA ⇌ 3-methylbutanoyl-ACP,isovaleryl-ACP + Coenzyme A in the cytosol. 3-methylbutanoyl-CoA[acyl-carrier-protein] transferase (EC 2.3.1.180), encoded by C802_RS08005. MetaNetX MNXR53358.
- Coenzyme A + Palmitoyl-ACP (n-C16:0ACP) ⇌ acyl carrier protein + Palmitoyl-CoA (n-C16:0CoA) in the cytosol. hexadecanoyl-ACP[acyl-carrier-protein] transferase (EC 2.3.1.180), encoded by C802_RS08005. MetaNetX MNXR78083.
- Coenzyme A + Octadecanoyl-ACP (n-C18:0ACP) ⇌ acyl carrier protein + Stearoyl-CoA (n-C18:0CoA) in the cytosol. stearyl-ACP[acyl-carrier-protein] transferase (EC 2.3.1.180), encoded by C802_RS08005. MetaNetX MNXR53368.
- Coenzyme A + Myristoyl-ACP (n-C14:0ACP) ⇌ acyl carrier protein + Tetradecanoyl-CoA (n-C14:0CoA) in the cytosol. tetradecanoyl-ACP[acyl-carrier-protein] transferase (EC 2.3.1.180), encoded by C802_RS08005. MetaNetX MNXR53366.
- 1-tetradecanoyl-sn-glycerol 3-phosphate + Tetradecanoyl-CoA (n-C14:0CoA) → Coenzyme A + 1,2-ditetradecanoyl-sn-glycerol 3-phosphate in the cytosol. myristoyl-1-acylglycerol-3-phosphate O-acyltransferase (EC 2.3.1.51), encoded by C802_RS05345. MetaNetX MNXR94333.
- CTP + proton + 1,2-ditetradecanoyl-sn-glycerol 3-phosphate → CDP-1,2-ditetradecanoylglycerol + Diphosphate in the cytosol. CDP-diacylglycerol synthetase (n-C14:0) (EC 2.7.7.41), encoded by C802_RS16065. MetaNetX MNXR82152.
- CDP-1,2-ditetradecanoylglycerol + L-serine → CMP + proton + phosphatidylserine (ditetradecanoyl, n-C14:0) in the cytosol. Phosphatidylserine syntase (n-C14:0) (EC 2.7.8.8), encoded by C802_RS15885. MetaNetX MNXR69813.
- proton + phosphatidylserine (ditetradecanoyl, n-C14:0) → Carbon dioxide + phosphatidylethanolamine (ditetradecanoyl, n-C14:0) in the cytosol. Phosphatidylserine decarboxylase (n-C14:0) (EC 4.1.1.65), encoded by C802_RS15890. MetaNetX MNXR69802.
- 1-octadecanoyl-sn-glycerol 3-phosphate + Stearoyl-CoA (n-C18:0CoA) → Coenzyme A + 1,2-dioctadecanoyl-sn-glycerol 3-phosphate in the cytosol. stearoyl-1-acylglycerol-3-phosphate O-acyltransferase (EC 2.3.1.51), encoded by C802_RS05345. MetaNetX MNXR94334.
- CTP + proton + 1,2-dioctadecanoyl-sn-glycerol 3-phosphate → CDP-1,2-dioctadecanoylglycerol + Diphosphate in the cytosol. CDP-diacylglycerol synthetase (n-C18:0) (EC 2.7.7.41), encoded by C802_RS16065. MetaNetX MNXR82154.
- CDP-1,2-dioctadecanoylglycerol + Glycerol 3-phosphate → CMP + proton + Phosphatidylglycerophosphate (dioctadecanoyl, n-C18:0) in the cytosol. Phosphatidylglycerol synthase (n-C18:0) (EC 2.7.8.5), no gene assigned. MetaNetX MNXR69698.
- Water + Phosphatidylglycerophosphate (dioctadecanoyl, n-C18:0) → Phosphatidylglycerol (dioctadecanoyl, n-C18:0) + hydrogenphosphate in the cytosol. phosphatidylglycerol phosphate phosphatase (n-C18:0) (EC 3.1.3.27), no gene assigned. MetaNetX MNXR69686.
- 2 Phosphatidylglycerol (dioctadecanoyl, n-C18:0) ⇌ cardiolipin (tetraoctadecanoyl, n-C18:0) + Glycerol in the cytosol. stearoyl-cardiolipin synthase (EC 2.7.8.-), encoded by C802_RS01495 or C802_RS15990. MetaNetX MNXR80555.
- 2 Phosphatidylglycerol (ditetradecanoyl, n-C14:0) ⇌ cardiolipin (tetratetradecanoyl, n-C14:0) + Glycerol in the cytosol. myristoyl-cardiolipin synthase (EC 2.7.8.-), encoded by C802_RS01495 or C802_RS15990. MetaNetX MNXR94338.
- 2 Phosphatidylglycerol (dihexadecanoyl, n-C16:0) ⇌ cardiolipin (tetrahexadecanoyl, n-C16:0) + Glycerol in the cytosol. palmitoyl-cardiolipin synthase (EC 2.7.8.-), encoded by C802_RS01495 or C802_RS15990. MetaNetX MNXR80553.
- 2 Phosphatidylglycerol (12-methyl-tetradecanoyl, anteiso-C15) ⇌ cardiolipin (12-methyl-tetradecanoyl, anteiso-C15) + Glycerol in the cytosol. anteisopentadecanoyl-cardiolipin synthase (EC 2.7.8.-), encoded by C802_RS15990 or C802_RS01495. MetaNetX MNXR80560.
- 2 Phosphatidylglycerol (14-methyl-hexadecanoyl, anteiso-C17) ⇌ cardiolipin (14-methyl-hexadecanoyl, anteiso-C17) + Glycerol in the cytosol. anteisoheptadecanoyl-cardiolipin synthase (EC 2.7.8.-), encoded by C802_RS01495 or C802_RS15990. MetaNetX MNXR80557.
- 2 Phosphatidylglycerol (12-methyltridecanoyl, iso-C14) ⇌ cardiolipin (12-methyl-tridecanoyl, iso-C14) + Glycerol in the cytosol. isotetradecanoyl-cardiolipin synthase (EC 2.7.8.-), encoded by C802_RS01495 or C802_RS15990. MetaNetX MNXR80558.
- 2 Phosphatidylglycerol (13-methyltetradecanoyl, iso-C15) ⇌ cardiolipin (13-methyl-tetradecanoyl, iso-C15) + Glycerol in the cytosol. isopentadecanoyl-cardiolipin synthase (EC 2.7.8.-), encoded by C802_RS15990 or C802_RS01495. MetaNetX MNXR80559.
- 2 Phosphatidylglycerol (14-methylpentadecanoyl, iso-C16) ⇌ cardiolipin (14-methyl-pentadecanoyl, iso-C16) + Glycerol in the cytosol. isohexadecanoyl-cardiolipin synthase (EC 2.7.8.-), encoded by C802_RS01495 or C802_RS15990. MetaNetX MNXR80561.
- 2 Phosphatidylglycerol (15-methyl-hexadecanoyl, iso-C17) ⇌ cardiolipin (15-methyl-hexadecanoyl, iso-C17) + Glycerol in the cytosol. isoheptadecanoyl-cardiolipin synthase (EC 2.7.8.-), encoded by C802_RS15990 or C802_RS01495. MetaNetX MNXR80556.
- Glycerol + Nicotinamide adenine dinucleotide → glycerone + proton + Nicotinamide adenine dinucleotide - reduced in the cytosol. Glycerol dehydrogenase (EC 1.1.1.6), encoded by C802_RS17045. MetaNetX MNXR69172.
- CDP-1,2-dioctadecanoylglycerol + L-serine → CMP + proton + phosphatidylserine (dioctadecanoyl, n-C18:0) in the cytosol. Phosphatidylserine syntase (n-C18:0) (EC 2.7.8.8), encoded by C802_RS15885. MetaNetX MNXR69817.
- proton + phosphatidylserine (dioctadecanoyl, n-C18:0) → Carbon dioxide + phosphatidylethanolamine (dioctadecanoyl, n-C18:0) in the cytosol. Phosphatidylserine decarboxylase (n-C18:0) (EC 4.1.1.65), encoded by C802_RS15890. MetaNetX MNXR69806.
- 1-hexadecanoyl-sn-glycerol 3-phosphate + Palmitoyl-CoA (n-C16:0CoA) → Coenzyme A + 1,2-dihexadecanoyl-sn-glycerol 3-phosphate in the cytosol. palmitoyl-1-acylglycerol-3-phosphate O-acyltransferase (EC 2.3.1.51), encoded by C802_RS05345. MetaNetX MNXR94332.
- CTP + proton + 1,2-dihexadecanoyl-sn-glycerol 3-phosphate → CDP-1,2-dihexadecanoylglycerol + Diphosphate in the cytosol. CDP-diacylglycerol synthetase (n-C16:0) (EC 2.7.7.41), encoded by C802_RS16065. MetaNetX MNXR82153.
- CDP-1,2-dihexadecanoylglycerol + L-serine → CMP + proton + phosphatidylserine (dihexadecanoyl, n-C16:0) in the cytosol. Phosphatidylserine syntase (n-C16:0) (EC 2.7.8.8), encoded by C802_RS15885. MetaNetX MNXR69815.
- proton + phosphatidylserine (dihexadecanoyl, n-C16:0) → Carbon dioxide + phosphatidylethanolamine (dihexadecanoyl, n-C16:0) in the cytosol. Phosphatidylserine decarboxylase (n-C16:0) (EC 4.1.1.65), encoded by C802_RS15890. MetaNetX MNXR69804.
- 1-isotetradecanoyl-sn-glycerol 3-phosphate (12-methyl-tridecanoyl, iso-C14) + fa1coa,Iso-C14:0 CoA Isotetradecanoyl-CoA → Coenzyme A + proton + 1,2-diisotetradecanoyl-sn-glycerol 3-phosphate (12-methyl-tridecanoyl, iso-C14) in the cytosol. isotetradecanoyl-1-acylglycerol-3-phosphate O-acyltransferase (EC 2.3.1.51), encoded by C802_RS05345. MetaNetX MNXR28673.
- CTP + proton + 1,2-diisotetradecanoyl-sn-glycerol 3-phosphate (12-methyl-tridecanoyl, iso-C14) → CDP-1,2-diisotetradecanoylglycerol (12-methyl-tridecanoyl, iso-C14) + Diphosphate in the cytosol. isotetradecanoyl-phosphatidate cytidylyltransferase (EC 2.7.7.41), encoded by C802_RS16065. MetaNetX MNXR80503.
- CDP-1,2-diisotetradecanoylglycerol (12-methyl-tridecanoyl, iso-C14) + L-serine → CMP + proton + Phosphatidylserine (12-methyl-tridecanoyl, iso-C14) in the cytosol. isotetradecanoyl-CDPdiacylglycerol-serine O-phosphatidyltransferase (EC 2.7.8.8), encoded by C802_RS15885. MetaNetX MNXR28685.
- proton + Phosphatidylserine (12-methyl-tridecanoyl, iso-C14) → Carbon dioxide + Phosphatidylethanolamine (12-methyl-tridecanoyl, iso-C14) in the cytosol. isotetradecanoyl-phosphatidylserine decarboxylase (EC 4.1.1.65), encoded by C802_RS15890. MetaNetX MNXR28691.
- 1-isopentadecanoyl-sn-glycerol 3-phosphate (13-methyl-tetradecanoyl, iso-C15) + fa3coa,Iso-C15:0 CoA Isopentadecanoyl-CoA → Coenzyme A + proton + 1,2-diisopentadecanoyl-sn-glycerol 3-phosphate (13-methyl-tetradecanoyl, iso-C15) in the cytosol. isopentadecanoyl-1-acylglycerol-3-phosphate O-acyltransferase (EC 2.3.1.51), encoded by C802_RS05345. MetaNetX MNXR28674.
- CTP + proton + 1,2-diisopentadecanoyl-sn-glycerol 3-phosphate (13-methyl-tetradecanoyl, iso-C15) → CDP-1,2-diisopentadecanoylglycerol (13-methyl-tetradecanoyl, iso-C15) + Diphosphate in the cytosol. isopentadecanoyl-phosphatidate cytidylyltransferase (EC 2.7.7.41), encoded by C802_RS16065. MetaNetX MNXR80504.
- CDP-1,2-diisopentadecanoylglycerol (13-methyl-tetradecanoyl, iso-C15) + L-serine → CMP + proton + Phosphatidylserine (13-methyl-tetradecanoyl, iso-C15) in the cytosol. isopentadecanoyl-CDPdiacylglycerol-serine O-phosphatidyltransferase (EC 2.7.8.8), encoded by C802_RS15885. MetaNetX MNXR28686.
- proton + Phosphatidylserine (13-methyl-tetradecanoyl, iso-C15) → Carbon dioxide + Phosphatidylethanolamine (13-methyl-tetradecanoyl, iso-C15) in the cytosol. isopentadecanoyl-phosphatidylserine decarboxylase (EC 4.1.1.65), encoded by C802_RS15890. MetaNetX MNXR28692.
- 1-isoheptadecanoyl-sn-glycerol 3-phosphate (15-methyl-hexadecanoyl, iso-C17) + fa11coa, Iso-C17:0 CoA Isoheptadecanoyl-CoA → Coenzyme A + 1,2-diisoheptadecanoyl-sn-glycerol 3-phosphate (15-methyl-hexadecanoyl, iso-C17) in the cytosol. isoheptadecanoyl-1-acylglycerol-3-phosphate O-acyltransferase (EC 2.3.1.51), encoded by C802_RS05345. MetaNetX MNXR28672.
- CTP + proton + 1,2-diisoheptadecanoyl-sn-glycerol 3-phosphate (15-methyl-hexadecanoyl, iso-C17) → CDP-1,2-diisoheptadecanoylglycerol (15-methyl-hexadecanoyl, iso-C17) + Diphosphate in the cytosol. isoheptadecanoyl-phosphatidate cytidylyltransferase (EC 2.7.7.41), encoded by C802_RS16065. MetaNetX MNXR80501.
- CDP-1,2-diisoheptadecanoylglycerol (15-methyl-hexadecanoyl, iso-C17) + Glycerol 3-phosphate → CMP + proton + Phosphatidylglycerophosphate (15-methyl-hexadecanoyl, iso-C17) in the cytosol. isoheptadecanoyl-CDPdiacylglycerolsn-glycerol-3-phosphate 3-phosphatidyltransferase (EC 2.7.8.5), no gene assigned. MetaNetX MNXR28716.
- Water + Phosphatidylglycerophosphate (15-methyl-hexadecanoyl, iso-C17) → Phosphatidylglycerol (15-methyl-hexadecanoyl, iso-C17) + hydrogenphosphate in the cytosol. isoheptadecanoyl-Phosphatidylglycerophosphate phosphohydrolase (EC 3.1.3.27), no gene assigned. MetaNetX MNXR28722.
- CDP-1,2-diisoheptadecanoylglycerol (15-methyl-hexadecanoyl, iso-C17) + L-serine → CMP + proton + Phosphatidylserine (15-methyl-hexadecanoyl, iso-C17) in the cytosol. isoheptadecanoyl-CDPdiacylglycerol-serine O-phosphatidyltransferase (EC 2.7.8.8), encoded by C802_RS15885. MetaNetX MNXR28683.
- proton + Phosphatidylserine (15-methyl-hexadecanoyl, iso-C17) → Carbon dioxide + Phosphatidylethanolamine (15-methyl-hexadecanoyl, iso-C17) in the cytosol. isoheptadecanoyl-phosphatidylserine decarboxylase (EC 4.1.1.65), encoded by C802_RS15890. MetaNetX MNXR28689.
- Glycerol 3-phosphate + fa11coa, Iso-C17:0 CoA Isoheptadecanoyl-CoA → 1-isoheptadecanoyl-sn-glycerol 3-phosphate (15-methyl-hexadecanoyl, iso-C17) + Coenzyme A in the cytosol. isoheptadecanoyl-glycerol-3-phosphate O-acyltransferase (EC 2.3.1.15), no gene assigned. MetaNetX MNXR28662.
- 1-isohexadecanoyl-sn-glycerol 3-phosphate (14-methyl-pentadecanoyl, iso-C16) + fa6coa,Iso-C16:0 CoA Isohexadecanoyl-CoA → Coenzyme A + proton + 1,2-diisohexadecanoyl-sn-glycerol 3-phosphate (14-methyl-pentadecanoyl, iso-C16) in the cytosol. isohexadecanoyl-1-acylglycerol-3-phosphate O-acyltransferase (EC 2.3.1.51), encoded by C802_RS05345. MetaNetX MNXR28676.
- CTP + proton + 1,2-diisohexadecanoyl-sn-glycerol 3-phosphate (14-methyl-pentadecanoyl, iso-C16) → CDP-1,2-diisohexadecanoylglycerol (14-methyl-pentadecanoyl, iso-C16) + Diphosphate in the cytosol. isohexadecanoyl-phosphatidate cytidylyltransferase (EC 2.7.7.41), encoded by C802_RS16065. MetaNetX MNXR80506.
- CDP-1,2-diisohexadecanoylglycerol (14-methyl-pentadecanoyl, iso-C16) + L-serine → CMP + proton + Phosphatidylserine (14-methyl-pentadecanoyl, iso-C16) in the cytosol. isohexadecanoyl-CDPdiacylglycerol-serine O-phosphatidyltransferase (EC 2.7.8.8), encoded by C802_RS15885. MetaNetX MNXR28688.
- proton + Phosphatidylserine (14-methyl-pentadecanoyl, iso-C16) → Carbon dioxide + Phosphatidylethanolamine (14-methyl-pentadecanoyl, iso-C16) in the cytosol. isohexadecanoyl-phosphatidylserine decarboxylase (EC 4.1.1.65), encoded by C802_RS15890. MetaNetX MNXR28694.
- 1-anteisopentadecanoyl-sn-glycerol 3-phosphate (12-methyl-tetradecanoyl, anteiso-C15) + fa4coa,Anteiso-C15:0 CoA Anteisopentadecanoyl-CoA → Coenzyme A + proton + 1,2-dianteisopentadecanoyl-sn-glycerol 3-phosphate (12-methyl-tetradecanoyl, anteiso-C15) in the cytosol. anteisopentadecanoyl-1-acylglycerol-3-phosphate O-acyltransferase (EC 2.3.1.51), encoded by C802_RS05345. MetaNetX MNXR28675.
- CTP + proton + 1,2-dianteisopentadecanoyl-sn-glycerol 3-phosphate (12-methyl-tetradecanoyl, anteiso-C15) → CDP-1,2-dianteisopentadecanoylglycerol (12-methyl-tetradecanoyl, anteiso-C15) + Diphosphate in the cytosol. anteisopentadecanoyl-phosphatidate cytidylyltransferase (EC 2.7.7.41), encoded by C802_RS16065. MetaNetX MNXR80505.
- CDP-1,2-dianteisopentadecanoylglycerol (12-methyl-tetradecanoyl, anteiso-C15) + L-serine → CMP + proton + Phosphatidylserine (12-methyl-tetradecanoyl, anteiso-C15) in the cytosol. anteisopentadecanoyl-CDPdiacylglycerol-serine O-phosphatidyltransferase (EC 2.7.8.8), encoded by C802_RS15885. MetaNetX MNXR28687.
- proton + Phosphatidylserine (12-methyl-tetradecanoyl, anteiso-C15) → Carbon dioxide + Phosphatidylethanolamine (12-methyl-tetradecanoyl, anteiso-C15) in the cytosol. anteisopentadecanoyl-phosphatidylserine decarboxylase (EC 4.1.1.65), encoded by C802_RS15890. MetaNetX MNXR28693.
- 1-anteisoheptadecanoyl-sn-glycerol 3-phosphate (14-methyl-hexadecanoyl, anteiso-C17) + fa12coa,Anteiso-C17:0 CoA Anteisoheptadecanoyl-CoA → Coenzyme A + 1,2-dianteisoheptadecanoyl-sn-glycerol 3-phosphate (14-methyl-hexadecanoyl, anteiso-C17) in the cytosol. anteisoheptadecanoyl-1-acylglycerol-3-phosphate O-acyltransferase (EC 2.3.1.51), encoded by C802_RS05345. MetaNetX MNXR28671.
- CTP + proton + 1,2-dianteisoheptadecanoyl-sn-glycerol 3-phosphate (14-methyl-hexadecanoyl, anteiso-C17) → CDP-1,2-dianteisoheptadecanoylglycerol (14-methyl-hexadecanoyl, anteiso-C17) + Diphosphate in the cytosol. anteisoheptadecanoyl-phosphatidate cytidylyltransferase (EC 2.7.7.41), encoded by C802_RS16065. MetaNetX MNXR80502.
- CDP-1,2-dianteisoheptadecanoylglycerol (14-methyl-hexadecanoyl, anteiso-C17) + Glycerol 3-phosphate → CMP + proton + Phosphatidylglycerophosphate (14-methyl-hexadecanoyl, anteiso-C17) in the cytosol. anteisoheptadecanoyl-CDPdiacylglycerolsn-glycerol-3-phosphate 3-phosphatidyltransferase (EC 2.7.8.5), no gene assigned. MetaNetX MNXR28717.
- Water + Phosphatidylglycerophosphate (14-methyl-hexadecanoyl, anteiso-C17) → Phosphatidylglycerol (14-methyl-hexadecanoyl, anteiso-C17) + hydrogenphosphate in the cytosol. anteisoheptadecanoyl-Phosphatidylglycerophosphate phosphohydrolase (EC 3.1.3.27), no gene assigned. MetaNetX MNXR28723.
- CDP-1,2-dianteisoheptadecanoylglycerol (14-methyl-hexadecanoyl, anteiso-C17) + L-serine → CMP + proton + Phosphatidylserine (14-methyl-hexadecanoyl, anteiso-C17) in the cytosol. anteisoheptadecanoyl-CDPdiacylglycerol-serine O-phosphatidyltransferase (EC 2.7.8.8), encoded by C802_RS15885. MetaNetX MNXR28684.
- proton + Phosphatidylserine (14-methyl-hexadecanoyl, anteiso-C17) → Carbon dioxide + Phosphatidylethanolamine (14-methyl-hexadecanoyl, anteiso-C17) in the cytosol. anteisoheptadecanoyl-phosphatidylserine decarboxylase (EC 4.1.1.65), encoded by C802_RS15890. MetaNetX MNXR28690.
- fa12coa,Anteiso-C17:0 CoA Anteisoheptadecanoyl-CoA + Glycerol 3-phosphate → 1-anteisoheptadecanoyl-sn-glycerol 3-phosphate (14-methyl-hexadecanoyl, anteiso-C17) + Coenzyme A in the cytosol. anteisoheptadecanoyl-glycerol-3-phosphate O-acyltransferase (EC 2.3.1.15), no gene assigned. MetaNetX MNXR28663.
- CTP + proton + 1,2-didodecanoyl-sn-glycerol 3-phosphate → CDP-1,2-didodecanoylglycerol + Diphosphate in the cytosol. CDP-diacylglycerol synthetase (n-C12:0) (EC 2.7.7.41), encoded by C802_RS16065. MetaNetX MNXR68647.
- CDP-1,2-didodecanoylglycerol + L-serine → CMP + proton + phosphatidylserine (didodecanoyl, n-C12:0) in the cytosol. Phosphatidylserine syntase (n-C12:0) (EC 2.7.8.8), encoded by C802_RS15885. MetaNetX MNXR69812.
- proton + phosphatidylserine (didodecanoyl, n-C12:0) → Carbon dioxide + phosphatidylethanolamine (didodecanoyl, n-C12:0) in the cytosol. Phosphatidylserine decarboxylase (n-C12:0) (EC 4.1.1.65), encoded by C802_RS15890. MetaNetX MNXR84034.
- 1-tetradecanoyl-sn-glycerol 3-phosphate + Myristoyl-ACP (n-C14:0ACP) → acyl carrier protein + 1,2-ditetradecanoyl-sn-glycerol 3-phosphate in the cytosol. 1-tetradecanoyl-sn-glycerol 3-phosphate O-acyltransferase (n-C14:0) (EC 2.3.1.51), encoded by C802_RS05345. MetaNetX MNXR81582.
- 1-tetradec-7-enoyl-sn-glycerol 3-phosphate + cis-tetradec-7-enoyl-[acyl-carrier protein] (n-C14:1) → acyl carrier protein + 1,2-ditetradec-7-enoyl-sn-glycerol 3-phosphate in the cytosol. 1-tetradec-7-enoyl-sn-glycerol 3-phosphate O-acyltransferase (n-C14:1) (EC 2.3.1.51), encoded by C802_RS05345. MetaNetX MNXR68313.
- CTP + proton + 1,2-ditetradec-7-enoyl-sn-glycerol 3-phosphate → CDP-1,2-ditetradec-7-enoylglycerol + Diphosphate in the cytosol. CDP-diacylglycerol synthetase (n-C14:1) (EC 2.7.7.41), encoded by C802_RS16065. MetaNetX MNXR68649.
- CDP-1,2-ditetradec-7-enoylglycerol + L-serine → CMP + proton + phosphatidylserine (ditetradec-7-enoyl, n-C14:1) in the cytosol. Phosphatidylserine syntase (n-C14:1) (EC 2.7.8.8), encoded by C802_RS15885. MetaNetX MNXR69814.
- proton + phosphatidylserine (ditetradec-7-enoyl, n-C14:1) → Carbon dioxide + phosphatidylethanolamine (ditetradec-7-enoyl, n-C14:1) in the cytosol. Phosphatidylserine decarboxylase (n-C14:1) (EC 4.1.1.65), encoded by C802_RS15890. MetaNetX MNXR94266.
- 1-hexadecanoyl-sn-glycerol 3-phosphate + Palmitoyl-ACP (n-C16:0ACP) → acyl carrier protein + 1,2-dihexadecanoyl-sn-glycerol 3-phosphate in the cytosol. 1-hexadecanoyl-sn-glycerol 3-phosphate O-acyltransferase (n-C16:0) (EC 2.3.1.51), encoded by C802_RS05345. MetaNetX MNXR81583.
- 1-hexadec-9-enoyl-sn-glycerol 3-phosphate + cis-hexadec-9-enoyl-[acyl-carrier protein] (n-C16:1) → acyl carrier protein + 1,2-dihexadec-9-enoyl-sn-glycerol 3-phosphate in the cytosol. 1-hexadec-7-enoyl-sn-glycerol 3-phosphate O-acyltransferase (n-C16:1) (EC 2.3.1.51), encoded by C802_RS05345. MetaNetX MNXR81585.
- CTP + proton + 1,2-dihexadec-9-enoyl-sn-glycerol 3-phosphate → CDP-1,2-dihexadec-9-enoylglycerol + Diphosphate in the cytosol. CDP-diacylglycerol synthetase (n-C16:1) (EC 2.7.7.41), encoded by C802_RS16065. MetaNetX MNXR68652.
- CDP-1,2-dihexadec-9-enoylglycerol + L-serine → CMP + proton + phosphatidylserine (dihexadec-9-enoyl, n-C16:1) in the cytosol. Phosphatidylserine syntase (n-C16:1) (EC 2.7.8.8), encoded by C802_RS15885. MetaNetX MNXR69816.
- proton + phosphatidylserine (dihexadec-9-enoyl, n-C16:1) → Carbon dioxide + phosphatidylethanolamine (dihexadec-9enoyl, n-C16:1) in the cytosol. Phosphatidylserine decarboxylase (n-C16:1) (EC 4.1.1.65), encoded by C802_RS15890. MetaNetX MNXR84036.
- 1-octadecanoyl-sn-glycerol 3-phosphate + Octadecanoyl-ACP (n-C18:0ACP) → acyl carrier protein + 1,2-dioctadecanoyl-sn-glycerol 3-phosphate in the cytosol. 1-octadecanoyl-sn-glycerol 3-phosphate O-acyltransferase (n-C18:0) (EC 2.3.1.51), encoded by C802_RS05345. MetaNetX MNXR81586.
- 1-octadec-11-enoyl-sn-glycerol 3-phosphate + cis-octadec-11-enoyl-[acyl-carrier protein] (n-C18:1) → acyl carrier protein + 1,2-dioctadec-11-enoyl-sn-glycerol 3-phosphate in the cytosol. 1-octadec-7-enoyl-sn-glycerol 3-phosphate O-acyltransferase (n-C18:1) (EC 2.3.1.51), encoded by C802_RS05345. MetaNetX MNXR81588.
- CTP + proton + 1,2-dioctadec-11-enoyl-sn-glycerol 3-phosphate → CDP-1,2-dioctadec-11-enoylglycerol + Diphosphate in the cytosol. CDP-diacylglycerol synthetase (n-C18:1) (EC 2.7.7.41), encoded by C802_RS16065. MetaNetX MNXR68654.
- CDP-1,2-dioctadec-11-enoylglycerol + L-serine → CMP + proton + phosphatidylserine (dioctadec-11-enoyl, n-C18:1) in the cytosol. Phosphatidylserine syntase (n-C18:1) (EC 2.7.8.8), encoded by C802_RS15885. MetaNetX MNXR69818.
- proton + phosphatidylserine (dioctadec-11-enoyl, n-C18:1) → Carbon dioxide + phosphatidylethanolamine (dioctadec-11-enoyl, n-C18:1) in the cytosol. Phosphatidylserine decarboxylase (n-C18:1) (EC 4.1.1.65), encoded by C802_RS15890. MetaNetX MNXR69807.
- 1,2-Diacyl-sn-glycerol (didodecanoyl, n-C12:0) + ATP → ADP + proton + 1,2-didodecanoyl-sn-glycerol 3-phosphate in the cytosol. diacylglycerol kinase (n-C12:0) (EC 2.7.1.107), encoded by C802_RS05975. MetaNetX MNXR94179.
- 1,2-Diacyl-sn-glycerol (ditetradecanoyl, n-C14:0) + ATP → ADP + proton + 1,2-ditetradecanoyl-sn-glycerol 3-phosphate in the cytosol. diacylglycerol kinase (n-C14:0) (EC 2.7.1.107), encoded by C802_RS05975. MetaNetX MNXR94180.
- 1,2-Diacyl-sn-glycerol (ditetradec-7-enoyl, n-C14:1) + ATP → ADP + proton + 1,2-ditetradec-7-enoyl-sn-glycerol 3-phosphate in the cytosol. diacylglycerol kinase (n-C14:1) (EC 2.7.1.107), encoded by C802_RS05975. MetaNetX MNXR94181.
- 1,2-Diacyl-sn-glycerol (dihexadecanoyl, n-C16:0) + ATP → ADP + proton + 1,2-dihexadecanoyl-sn-glycerol 3-phosphate in the cytosol. diacylglycerol kinase (n-C16:0) (EC 2.7.1.107), encoded by C802_RS05975. MetaNetX MNXR82117.
- 1,2-Diacyl-sn-glycerol (dihexadec-9-enoyl, n-C16:1) + ATP → ADP + proton + 1,2-dihexadec-9-enoyl-sn-glycerol 3-phosphate in the cytosol. diacylglycerol kinase (n-C16:1) (EC 2.7.1.107), encoded by C802_RS05975. MetaNetX MNXR94182.
- 1,2-Diacyl-sn-glycerol (dioctadecanoyl, n-C18:0) + ATP → ADP + proton + 1,2-dioctadecanoyl-sn-glycerol 3-phosphate in the cytosol. diacylglycerol kinase (n-C18:0) (EC 2.7.1.107), encoded by C802_RS05975. MetaNetX MNXR94183.
- 1,2-Diacyl-sn-glycerol (dioctadec-11-enoyl, n-C18:1) + ATP → ADP + proton + 1,2-dioctadec-11-enoyl-sn-glycerol 3-phosphate in the cytosol. diacylglycerol kinase (n-C18:1) (EC 2.7.1.107), encoded by C802_RS05975. MetaNetX MNXR94184.
- sn-Glycero-3-phosphocholine + Water → Choline + Glycerol 3-phosphate + proton in the cytosol. Glycerophosphodiester Phosphodiesterase (Glycerophosphocholine) (EC 3.1.4.2, 3.1.4.46), encoded by C802_RS18760. Rhea 16064; KEGG R01030; MetaNetX MNXR100410.
- Glycerol 3-phosphate + Nicotinamide adenine dinucleotide ⇌ Dihydroxyacetone phosphate + proton + Nicotinamide adenine dinucleotide - reduced in the cytosol. Glycerol-3-Phosphate Dehydrogenase (NAD) (EC 1.1.1.94), encoded by C802_RS11205. MetaNetX MNXR2438.
- Dihydroxyacetone phosphate + Water → glycerone + hydrogenphosphate in the cytosol. Alkaline Phosphatase (EC 3.1.3.1), encoded by C802_RS03065 or C802_RS13470 or C802_RS10570. MetaNetX MNXR662.
- Glycerol 3-phosphate + Nicotinamide adenine dinucleotide phosphate → Dihydroxyacetone phosphate + proton + Nicotinamide adenine dinucleotide phosphate - reduced in the cytosol. glycerol-3-phosphate dehydrogenase (NADP) (EC 1.1.1.94), encoded by C802_RS11205. Rhea 11099; KEGG R00844; MetaNetX MNXR99877.
- sn-Glycero-3-phosphoethanolamine + Water → Ethanolamine + Glycerol 3-phosphate + proton in the cytosol. Glycerophosphodiester phosphodiesterase (Glycerophosphoethanolamine) (EC 3.1.4.46), encoded by C802_RS18760. MetaNetX MNXR2803.
- Glycerophosphoglycerol + Water → Glycerol 3-phosphate + Glycerol + proton in the cytosol. Glycerophosphodiester phosphodiesterase (Glycerophosphoglycerol) (EC 3.1.4.46), encoded by C802_RS18760. MetaNetX MNXR69183.
- 1,2-Dianteisoheptadecanoyl-sn-glycerol + ATP → ADP + proton + 1,2-dianteisoheptadecanoyl-sn-glycerol 3-phosphate (14-methyl-hexadecanoyl, anteiso-C17) in the cytosol. anteisoheptadecanoyl-Diacylglycerol kinase (EC 2.7.1.107), encoded by C802_RS05975. MetaNetX MNXR28711.
- 1,2-Dianteisopentadecanoyl-sn-glycerol + ATP → ADP + proton + 1,2-dianteisopentadecanoyl-sn-glycerol 3-phosphate (12-methyl-tetradecanoyl, anteiso-C15) in the cytosol. anteisopentadecanoyl-Diacylglycerol kinase (EC 2.7.1.107), encoded by C802_RS05975. MetaNetX MNXR28714.
- 1,2-Diisoheptadecanoyl-sn-glycerol + ATP → ADP + proton + 1,2-diisoheptadecanoyl-sn-glycerol 3-phosphate (15-methyl-hexadecanoyl, iso-C17) in the cytosol. isoheptadecanoyl-Diacylglycerol kinase (EC 2.7.1.107), encoded by C802_RS05975. MetaNetX MNXR28710.
- 1,2-Diisohexadecanoyl-sn-glycerol + ATP → ADP + proton + 1,2-diisohexadecanoyl-sn-glycerol 3-phosphate (14-methyl-pentadecanoyl, iso-C16) in the cytosol. isohexadecanoyl-Diacylglycerol kinase (EC 2.7.1.107), encoded by C802_RS05975. MetaNetX MNXR28715.
- 1,2-Diisopentadecanoyl-sn-glycerol + ATP → ADP + proton + 1,2-diisopentadecanoyl-sn-glycerol 3-phosphate (13-methyl-tetradecanoyl, iso-C15) in the cytosol. isopentadecanoyl-Diacylglycerol kinase (EC 2.7.1.107), encoded by C802_RS05975. MetaNetX MNXR28713.
- 1,2-Diisotetradecanoyl-sn-glycerol + ATP → ADP + proton + 1,2-diisotetradecanoyl-sn-glycerol 3-phosphate (12-methyl-tridecanoyl, iso-C14) in the cytosol. isotetradecanoyl-Diacylglycerol kinase (EC 2.7.1.107), encoded by C802_RS05975. MetaNetX MNXR28712.

Genes: C802_RS08005, C802_RS05345, C802_RS03065, C802_RS13470, C802_RS10570, C802_RS01495, C802_RS15990, C802_RS05975, C802_RS16065, C802_RS11205, C802_RS17045, C802_RS18760, C802_RS15890, C802_RS15885